GCF_022693485.1 (pascalaldo/bigg_models_data): Alternate Carbon Metabolism
Organism: an organism or community that the file does not name
82 reactions and 113 genes.
The model file names no subsystems; reactions are grouped by the subsystem or pathway that their identifiers have in BiGG, VMH, KEGG or MetaCyc, so a group may be only a fragment of its pathway.

1. 1,3-propanediol dehydrogenase
   3-Hydroxypropanal + H+ + Nicotinamide adenine dinucleotide phosphate - reduced <=> 1,3-Propanediol + Nicotinamide adenine dinucleotide phosphate  (cytosol)
   Genes: CLOINNGCF_022693485_22520

2. Arbutin 6-phosphate glucohydrolase, EC 3.2.1.86
   Arbutin 6-phosphate + H2O => D-Glucose 6-phosphate + Hydroquinone  (cytosol)
   Genes: CLOINNGCF_022693485_03545 or CLOINNGCF_022693485_09920 or CLOINNGCF_022693485_11930 or CLOINNGCF_022693485_13535 or CLOINNGCF_022693485_13705 or (CLOINNGCF_022693485_03545 and CLOINNGCF_022693485_11930)
   MetaNetX MNXR95165

3. Phosphoglucomutase, EC 5.4.2.2, 5.4.2.5, 5.4.2.8
   D-Glucose 1-phosphate <=> D-Glucose 6-phosphate  (cytosol)
   Genes: CLOINNGCF_022693485_03580 or CLOINNGCF_022693485_15995 or CLOINNGCF_022693485_18610 or CLOINNGCF_022693485_19950
   KEGG R08639; MetaNetX MNXR102548

4. Acetyl-CoA:acetoacetyl-CoA transferase, EC 2.8.3.8, 2.8.3.9
   Acetoacetate + Acetyl-CoA => Acetoacetyl-CoA + Acetate  (cytosol)
   Genes: CLOINNGCF_022693485_15860
   Rhea 27806, 27807; KEGG R01359; MetaNetX MNXR95193

5. Adenosine hydrolase, EC 3.2.2.1, 3.2.2.7, 3.2.2.8
   Adenosine + H2O => Adenine + D-Ribose  (cytosol)
   Genes: CLOINNGCF_022693485_21680
   Rhea 18669, 18670; KEGG R01245; MetaNetX MNXR95459

6. Ribokinase, EC 2.7.1.15
   ATP + D-Ribose => ADP + H+ + Alpha-D-Ribose 5-phosphate  (cytosol)
   Genes: CLOINNGCF_022693485_18800 or CLOINNGCF_022693485_21675 or CLOINNGCF_022693485_22700
   MetaNetX MNXR103431

7. Phosphopentomutase, EC 5.4.2.2, 5.4.2.7
   Alpha-D-Ribose 1-phosphate <=> Alpha-D-Ribose 5-phosphate  (cytosol)
   Genes: CLOINNGCF_022693485_11035
   MetaNetX MNXR103115

8. Ribose 5-phosphate phosphatase
   H2O + Alpha-D-Ribose 5-phosphate => Phosphate + D-Ribose  (cytosol)
   Genes: CLOINNGCF_022693485_01335 or CLOINNGCF_022693485_09190 or CLOINNGCF_022693485_13025 or CLOINNGCF_022693485_18500 or CLOINNGCF_022693485_18610
   MetaNetX MNXR103410

9. Alcohol dehydrogenase (butanol), EC 1.1.1.-
   Butanol + Nicotinamide adenine dinucleotide <=> Butanal + H+ + Nicotinamide adenine dinucleotide - reduced  (cytosol)
   Rhea 33199, 33200; KEGG R03544; MetaNetX MNXR95728

10. Allantoate amidohydrolase, EC 3.5.3.9
   Allantoate + 2 H2O + 2 H+ => CO2 + 2 Ammonium + (-)-Ureidoglycolate  (cytosol)
   Genes: CLOINNGCF_022693485_09735
   Rhea 32279, 32280; MetaNetX MNXR95768

11. N-acetylmannosamine 6-phosphate epimerase, EC 5.1.3.9
   N-Acetyl-D-mannosamine 6-phosphate <=> N-Acetyl-D-glucosamine 6-phosphate  (cytosol)
   Genes: CLOINNGCF_022693485_13890 or CLOINNGCF_022693485_17425
   Rhea 25257, 25258; KEGG R02087; MetaNetX MNXR95804

12. N-acetylglucosamine-6-phosphate deacetylase, EC 3.5.1.25
   N-Acetyl-D-glucosamine 6-phosphate + H2O => Acetate + D-Glucosamine 6-phosphate  (cytosol)
   Genes: CLOINNGCF_022693485_09225 or CLOINNGCF_022693485_17925 or CLOINNGCF_022693485_20245
   Rhea 22936, 22937; KEGG R02059; MetaNetX MNXR95528

13. Glucosamine-6-phosphate deaminase, EC 3.5.99.6
   D-Glucosamine 6-phosphate + H2O => D-Fructose 6-phosphate + Ammonium  (cytosol)
   Genes: CLOINNGCF_022693485_09205 or CLOINNGCF_022693485_09300 or CLOINNGCF_022693485_15225
   KEGG R00765; MetaNetX MNXR99905

14. D-fructose 6-phosphate phosphatase
   D-Fructose 6-phosphate + H2O => D-Fructose + Phosphate  (cytosol)
   Genes: CLOINNGCF_022693485_01335 or CLOINNGCF_022693485_04745 or CLOINNGCF_022693485_09190 or CLOINNGCF_022693485_13025 or CLOINNGCF_022693485_18500 or CLOINNGCF_022693485_18610
   MetaNetX MNXR99077

15. Hexokinase (D-fructose:ATP), EC 2.7.1.1, 2.7.1.4
   ATP + D-Fructose => ADP + D-Fructose 6-phosphate + H+  (cytosol)
   Genes: CLOINNGCF_022693485_19705
   KEGG R00867; MetaNetX MNXR100614

16. Mannitol-1-phosphate 5-dehydrogenase, EC 1.1.1.17
   D-Mannitol 1-phosphate + Nicotinamide adenine dinucleotide <=> D-Fructose 6-phosphate + H+ + Nicotinamide adenine dinucleotide - reduced  (cytosol)
   Genes: CLOINNGCF_022693485_00185 or CLOINNGCF_022693485_01940 or CLOINNGCF_022693485_02065 or CLOINNGCF_022693485_02070
   Rhea 19661, 19662; KEGG R02703; MetaNetX MNXR101311

17. Mannose-6-phosphate isomerase, EC 5.3.1.8
   D-Mannose 6-phosphate <=> D-Fructose 6-phosphate  (cytosol)
   Genes: CLOINNGCF_022693485_00180 or CLOINNGCF_022693485_00395 or CLOINNGCF_022693485_00550 or CLOINNGCF_022693485_16590
   KEGG R01819; MetaNetX MNXR101382

18. Sorbitol-6-phosphate dehydrogenase, EC 1.1.1.140
   Nicotinamide adenine dinucleotide + D-Sorbitol 6-phosphate <=> D-Fructose 6-phosphate + H+ + Nicotinamide adenine dinucleotide - reduced  (cytosol)
   Genes: CLOINNGCF_022693485_03505
   Rhea 19837, 19838; KEGG R05607; MetaNetX MNXR104285

19. L-ascorbate 6-phosphate lactonase, EC 3.1.1.-
   L-ascorbate-6-phosphate + H2O => 3-keto-L-gulonate-6-phosphate + H+  (cytosol)
   Genes: CLOINNGCF_022693485_01600
   Rhea 28803, 28804; KEGG R07677; MetaNetX MNXR138067

20. 3-keto-L-gulonate 6-phosphate decarboxylase, EC 4.1.1.85
   3-keto-L-gulonate-6-phosphate + H+ => CO2 + L-Xylulose 5-phosphate  (cytosol)
   Rhea 14353, 14354; KEGG R07125; MetaNetX MNXR100935

21. L-xylulose 5-phosphate 3-epimerase, EC 5.-.-.-, 5.1.3.22
   L-Xylulose 5-phosphate => L-Ribulose 5-phosphate  (cytosol)
   Genes: CLOINNGCF_022693485_01630
   Rhea 18497, 18498; KEGG R03244; MetaNetX MNXR105224

22. L-ribulose-phosphate 4-epimerase, EC 5.1.3.4
   L-Ribulose 5-phosphate <=> D-Xylulose 5-phosphate  (cytosol)
   Genes: CLOINNGCF_022693485_01625 or CLOINNGCF_022693485_03735 or CLOINNGCF_022693485_04620
   Rhea 22368, 22369; KEGG R05850; MetaNetX MNXR103434

23. 6-phospho-beta-glucosidase
   6-Phospho-beta-D-glucosyl-(1,4)-D-glucose + H2O => D-Glucose 6-phosphate + D-Glucose  (cytosol)
   Genes: CLOINNGCF_022693485_03545 or CLOINNGCF_022693485_11930 or CLOINNGCF_022693485_13535 or CLOINNGCF_022693485_13705
   MetaNetX MNXR96242

24. Acetyl-CoA:butyrate-CoA transferase, EC 2.8.3.8
   Acetyl-CoA + Butyrate (n-C4:0) => Acetate + Butanoyl-CoA  (cytosol)
   MetaNetX MNXR96217

25. 3,5-cyclic-nucleotide phosphodiesterase
   Cyclic diguanosine monophosphate + H2O => 5-Phosphoguanylyl(3->5)guanosine + H+  (cytosol)
   Genes: CLOINNGCF_022693485_01125 or CLOINNGCF_022693485_04655 or CLOINNGCF_022693485_05190 or CLOINNGCF_022693485_05195 or CLOINNGCF_022693485_12260 or CLOINNGCF_022693485_12500 or CLOINNGCF_022693485_15955 or CLOINNGCF_022693485_17030 or CLOINNGCF_022693485_21295
   MetaNetX MNXR96524

26. Cytidine hydrolase, EC 3.2.2.3, 3.2.2.8
   Cytidine + H2O => Cytosine + D-Ribose  (cytosol)
   Genes: CLOINNGCF_022693485_21680
   Rhea 27958, 27959; KEGG R02137; MetaNetX MNXR97040

27. Diacetylchitobiose-6-phosphate hydrolase
   Diacetylchitobiose-6-phosphate + H2O => N-Acetyl-D-glucosamine 6-phosphate + N-Acetyl-D-glucosamine  (cytosol)
   Genes: CLOINNGCF_022693485_19475
   MetaNetX MNXR96671

28. Deoxyribokinase, EC 2.7.1.15
   ATP + Deoxyribose => 2-Deoxy-D-ribose 5-phosphate + ADP + H+  (cytosol)
   Genes: CLOINNGCF_022693485_22700
   KEGG R02750; MetaNetX MNXR97781

29. Deoxyribose-phosphate aldolase, EC 4.1.2.4
   2-Deoxy-D-ribose 5-phosphate => Acetaldehyde + Glyceraldehyde 3-phosphate  (cytosol)
   Genes: CLOINNGCF_022693485_00280 or CLOINNGCF_022693485_00440
   Rhea 12821, 12822; KEGG R01066; MetaNetX MNXR97787

30. Aldehyde dehydrogenase (acetaldehyde, NAD), EC 1.2.1.3, 1.2.1.5
   Acetaldehyde + H2O + Nicotinamide adenine dinucleotide => Acetate + 2 H+ + Nicotinamide adenine dinucleotide - reduced  (cytosol)
   Genes: CLOINNGCF_022693485_02275
   Rhea 25294, 25295; KEGG R00710; MetaNetX MNXR95749

31. Aldehyde dehydrogenase (acetaldehyde, NADP), EC 1.2.1.-, 1.2.1.4, 1.2.1.5
   Acetaldehyde + H2O + Nicotinamide adenine dinucleotide phosphate => Acetate + 2 H+ + Nicotinamide adenine dinucleotide phosphate - reduced  (cytosol)
   Genes: CLOINNGCF_022693485_22520
   Rhea 25298, 25299; KEGG R00711; MetaNetX MNXR95750

32. Glyceraldehyde-3-phosphate phosphatase
   Glyceraldehyde 3-phosphate + H2O => D-Glyceraldehyde + Phosphate  (cytosol)
   Genes: CLOINNGCF_022693485_18610

33. Alcohol dehydrogenase (glycerol), EC 1.1.1.21, 1.1.1.72
   D-Glyceraldehyde + H+ + Nicotinamide adenine dinucleotide - reduced <=> Glycerol + Nicotinamide adenine dinucleotide  (cytosol)
   Genes: CLOINNGCF_022693485_18280
   Rhea 30027, 30028; KEGG R01036; MetaNetX MNXR95709

34. Glycerol dehydrogenase, EC 1.1.1.6
   Glycerol + Nicotinamide adenine dinucleotide => Dihydroxyacetone + H+ + Nicotinamide adenine dinucleotide - reduced  (cytosol)
   Genes: CLOINNGCF_022693485_20825
   Rhea 13769, 13770; KEGG R01034; MetaNetX MNXR100326

35. Dihydroxyacetone phosphotransferase, EC 2.7.1.121
   Dihydroxyacetone + Phosphoenolpyruvate => Dihydroxyacetone phosphate + Pyruvate  (cytosol)
   Genes: CLOINNGCF_022693485_09600 or (CLOINNGCF_022693485_09605 and CLOINNGCF_022693485_18265) or (CLOINNGCF_022693485_10935 and CLOINNGCF_022693485_18270 and CLOINNGCF_022693485_21855)
   Rhea 18381, 18382; KEGG R01012; MetaNetX MNXR97364

36. Alkaline phosphatase, EC 3.1.3.1, 3.1.3.2
   Dihydroxyacetone phosphate + H2O => Dihydroxyacetone + Phosphate  (cytosol)
   Genes: CLOINNGCF_022693485_18610
   Rhea 51728, 51729; KEGG R01010; MetaNetX MNXR95764

37. L-fuculose 1-phosphate aldolase, EC 4.1.2.17
   L-Fuculose 1-phosphate <=> Dihydroxyacetone phosphate + L-Lactaldehyde  (cytosol)
   Genes: CLOINNGCF_022693485_18255 or CLOINNGCF_022693485_20080 or CLOINNGCF_022693485_21945
   Rhea 12933, 12934; KEGG R02262; MetaNetX MNXR99470

38. Glycerol-3-phosphate dehydrogenase (NADP), EC 1.1.1.94
   Glycerol 3-phosphate + Nicotinamide adenine dinucleotide phosphate <=> Dihydroxyacetone phosphate + H+ + Nicotinamide adenine dinucleotide phosphate - reduced  (cytosol)
   Genes: CLOINNGCF_022693485_06300 or CLOINNGCF_022693485_21840
   Rhea 11096, 11097; KEGG R00844; MetaNetX MNXR99877

39. Tagatose-bisphosphate aldolase, EC 4.1.2.40
   D-Tagatose 1,6-biphosphate <=> Dihydroxyacetone phosphate + Glyceraldehyde 3-phosphate  (cytosol)
   Genes: CLOINNGCF_022693485_03530 or CLOINNGCF_022693485_17600 or (CLOINNGCF_022693485_03530 and CLOINNGCF_022693485_10670)
   Rhea 22948, 22949; KEGG R01069; MetaNetX MNXR104798

40. Lactaldehyde dehydrogenase, EC 1.2.1.22
   H2O + L-Lactaldehyde + Nicotinamide adenine dinucleotide => 2 H+ + L-Lactate + Nicotinamide adenine dinucleotide - reduced  (cytosol)
   Genes: CLOINNGCF_022693485_02275
   Rhea 14277, 14278; KEGG R01446; MetaNetX MNXR101018

41. Glycerol kinase, EC 2.7.1.30
   ATP + Glycerol => ADP + Glycerol 3-phosphate + H+  (cytosol)
   Genes: CLOINNGCF_022693485_07845
   Rhea 21644, 21645; KEGG R00847; MetaNetX MNXR100348

42. Glycerol-3-phosphatase, EC 3.1.3.2, 3.1.3.21
   Glycerol 3-phosphate + H2O => Glycerol + Phosphate  (cytosol)
   Genes: CLOINNGCF_022693485_13025 or CLOINNGCF_022693485_18500
   KEGG R00841; MetaNetX MNXR99894

43. Phosphopentomutase 2 (deoxyribose), EC 5.4.2.7
   2-Deoxy-D-ribose 1-phosphate <=> 2-Deoxy-D-ribose 5-phosphate  (cytosol)
   Genes: CLOINNGCF_022693485_11035
   Rhea 25205, 25206; KEGG R02749; MetaNetX MNXR103116

44. D-fructose 1-phosphate phosphatase
   D-Fructose 1-phosphate + H2O => D-Fructose + Phosphate  (cytosol)
   Genes: CLOINNGCF_022693485_01335 or CLOINNGCF_022693485_09190 or CLOINNGCF_022693485_13025 or CLOINNGCF_022693485_18610

45. Beta-fructofuranosidase, EC 3.2.1.26
   H2O + Sucrose 6-phosphate => D-Fructose + D-Glucose 6-phosphate  (cytosol)
   Genes: CLOINNGCF_022693485_19710
   KEGG R03921; MetaNetX MNXR99590

46. Fructose-1-phosphate kinase, EC 2.7.1.56
   ATP + D-Fructose 1-phosphate => ADP + D-Fructose 1,6-bisphosphate + H+  (cytosol)
   Genes: CLOINNGCF_022693485_00560 or CLOINNGCF_022693485_19640
   Rhea 14213, 14214; MetaNetX MNXR99652

47. Aldose-1-epimerase, EC 5.1.3.3
   Beta D-Galactose => D-Galactose  (periplasm)
   Genes: CLOINNGCF_022693485_00650
   Rhea 28675, 28676; MetaNetX MNXR99987

48. A-galactosidase (melibiose), EC 3.2.1.22
   H2O + Melibiose => D-Galactose + D-Glucose  (cytosol)
   Genes: CLOINNGCF_022693485_20260
   MetaNetX MNXR138470

49. Galactokinase, EC 2.7.1.6
   ATP + D-Galactose <=> ADP + Alpha-D-Galactose 1-phosphate + H+  (cytosol)
   Genes: CLOINNGCF_022693485_00645
   Rhea 13553, 13554; KEGG R01092; MetaNetX MNXR99985

50. Galactitol-1-phosphate dehydrogenase, EC 1.1.1.251
   Galactitol 1-phosphate + Nicotinamide adenine dinucleotide <=> H+ + Nicotinamide adenine dinucleotide - reduced + D-Tagatose 6-phosphate  (cytosol)
   Genes: CLOINNGCF_022693485_03525 or CLOINNGCF_022693485_03720 or CLOINNGCF_022693485_16055
   KEGG R05571; MetaNetX MNXR100275

51. Phosphofructokinase, EC 2.7.1.11, 2.7.1.144, 2.7.1.56
   ATP + D-Tagatose 6-phosphate => ADP + H+ + D-Tagatose 1,6-biphosphate  (cytosol)
   Genes: CLOINNGCF_022693485_12895 or CLOINNGCF_022693485_19640
   Rhea 12420, 12421; KEGG R03236; MetaNetX MNXR102509

52. Phosphogluconate phosphatase
   6-Phospho-D-gluconate + H2O => D-Gluconate + Phosphate  (cytosol)
   Genes: CLOINNGCF_022693485_18610

53. 5-keto-D-gluconate 5-reductase
   D-Gluconate + Nicotinamide adenine dinucleotide <=> 5-Dehydro-D-gluconate + H+ + Nicotinamide adenine dinucleotide - reduced  (cytosol)
   Genes: CLOINNGCF_022693485_04770

54. 3-hydroxyadipyl-CoA dehydrogenase (NAD+), EC 1.1.1.157, 1.1.1.35
   (3S)-3-Hydroxyadipyl-CoA + Nicotinamide adenine dinucleotide <=> H+ + Nicotinamide adenine dinucleotide - reduced + 3-Oxoadipyl-CoA  (cytosol)
   Rhea 34851, 34852; KEGG R06941; MetaNetX MNXR100555

55. Hydroxypyruvate reductase (NADH), EC 1.1.1.26, 1.1.1.29, 1.1.1.81
   H+ + Hydroxypyruvate + Nicotinamide adenine dinucleotide - reduced => (R)-Glycerate + Nicotinamide adenine dinucleotide  (cytosol)
   Genes: CLOINNGCF_022693485_02010 or CLOINNGCF_022693485_02020
   Rhea 17905, 17906; KEGG R01388; MetaNetX MNXR100325

56. Ketoinositol reductase
   2-Inosose + H+ + Nicotinamide adenine dinucleotide phosphate - reduced => Myo-Inositol + Nicotinamide adenine dinucleotide phosphate  (cytosol)
   Genes: CLOINNGCF_022693485_04810 or CLOINNGCF_022693485_23230
   MetaNetX MNXR100838

57. 2-O-alpha-mannosyl-6-phosphate-D-glycerate hydrolase, EC 3.2.1.170
   H2O + 2(alpha-D-Mannosyl-6-phosphate)-D-glycerate => (R)-Glycerate + D-Mannose 6-phosphate  (cytosol)
   Genes: CLOINNGCF_022693485_15730
   KEGG R09645; MetaNetX MNXR101397

58. Mannose 6-phosphate phosphatase
   H2O + D-Mannose 6-phosphate => D-Mannose + Phosphate  (cytosol)
   Genes: CLOINNGCF_022693485_04745 or CLOINNGCF_022693485_09190 or CLOINNGCF_022693485_13025 or CLOINNGCF_022693485_18500 or CLOINNGCF_022693485_18610
   Rhea 28554, 28555; MetaNetX MNXR101671

59. Hexokinase (D-mannose:ATP), EC 2.7.1.1, 2.7.1.7
   ATP + D-Mannose => ADP + H+ + D-Mannose 6-phosphate  (cytosol)
   Genes: CLOINNGCF_022693485_04830
   Rhea 11028, 11029; KEGG R01326; MetaNetX MNXR95795

60. Phosphomannomutase, EC 5.4.2.8
   D-Mannose 1-phosphate <=> D-Mannose 6-phosphate  (cytosol)
   Genes: CLOINNGCF_022693485_21850
   Rhea 11140, 11141; KEGG R01818; MetaNetX MNXR101729

61. 2-Oxobutanoate formate lyase, EC 2.3.1.54
   2-Oxobutanoate + Coenzyme A => Formate + Propanoyl-CoA  (cytosol)
   Genes: CLOINNGCF_022693485_05330 or CLOINNGCF_022693485_22865 or (CLOINNGCF_022693485_04440 and CLOINNGCF_022693485_13640) or (CLOINNGCF_022693485_10695 and CLOINNGCF_022693485_10700) or (CLOINNGCF_022693485_13640 and CLOINNGCF_022693485_13885)
   Rhea 28054, 28055; KEGG R06987; MetaNetX MNXR102135

62. Phosphate acetyltransferase, EC 2.3.1.222, 2.3.1.8
   Phosphate + Propanoyl-CoA => Coenzyme A + Propanoyl phosphate  (cytosol)
   Genes: CLOINNGCF_022693485_18815
   Rhea 28046, 28047; KEGG R00921; MetaNetX MNXR102416

63. Propionate kinase, EC 2.7.2.15
   ADP + Propanoyl phosphate <=> ATP + Propionate (n-C3:0)  (cytosol)
   Genes: CLOINNGCF_022693485_03200
   MetaNetX MNXR95897

64. Phosphoglycolate phosphatase, EC 3.1.3.18
   2-Phosphoglycolate + H2O => Glycolate + Phosphate  (cytosol)
   Genes: CLOINNGCF_022693485_04820 or CLOINNGCF_022693485_08310 or CLOINNGCF_022693485_10805 or CLOINNGCF_022693485_21715
   Rhea 14369, 14370; KEGG R01334; MetaNetX MNXR102543

65. Glycolate oxidase
   Glycolate + Menaquinone 8 => Glyoxylate + Menaquinol 8  (cytosol)
   MetaNetX MNXR100340

66. Glycolate oxidase
   2-Demethylmenaquinone 8 + Glycolate => 2-Demethylmenaquinol 8 + Glyoxylate  (cytosol)
   MetaNetX MNXR100341

67. Sucrose hydrolyzing enzyme, EC 2.4.1.10, 2.4.1.4, 2.4.1.9, 3.2.1.10, 3.2.1.20, 3.2.1.26, 3.2.1.48
   H2O + Sucrose => D-Fructose + D-Glucose  (cytosol)
   Genes: CLOINNGCF_022693485_19710
   KEGG R00801, R06087; MetaNetX MNXR104638

68. Trehalose-6-phosphate hydrolase, EC 3.2.1.122, 3.2.1.93
   H2O + Alpha,alpha'-Trehalose 6-phosphate => D-Glucose 6-phosphate + D-Glucose  (cytosol)
   Genes: CLOINNGCF_022693485_13805
   Rhea 23008, 23009; KEGG R00837, R06113; MetaNetX MNXR104925

69. Alpha,alpha-trehalase (periplasm), EC 3.2.1.28
   H2O + Trehalose => 2 D-Glucose  (periplasm)
   Rhea 20868, 20869; KEGG R00010, R06103; MetaNetX MNXR95163

70. UDPglucose 4-epimerase, EC 5.1.3.2
   UDPglucose <=> UDPgalactose  (cytosol)
   Genes: CLOINNGCF_022693485_15360 or CLOINNGCF_022693485_22025 or CLOINNGCF_022693485_22290
   Rhea 22168, 22169; KEGG R00291; MetaNetX MNXR143428

71. Uridine hydrolase, EC 3.2.2.3
   H2O + Uridine => D-Ribose + Uracil  (cytosol)
   Genes: CLOINNGCF_022693485_21680
   Rhea 15577, 15578; KEGG R01080; MetaNetX MNXR105161

72. Xylose isomerase, EC 5.3.1.5
   D-Xylose <=> D-Xylulose  (cytosol)
   Rhea 22816, 22817; KEGG R01432; MetaNetX MNXR105253

73. Xylulokinase, EC 2.7.1.17
   ATP + D-Xylulose => ADP + H+ + D-Xylulose 5-phosphate  (cytosol)
   Genes: CLOINNGCF_022693485_03710
   Rhea 10964, 10965; KEGG R01639; MetaNetX MNXR105255

74. Amylomaltase (maltotriose), EC 2.4.1.25
   Maltose + Maltotriose => D-Glucose + Maltotetraose  (cytosol)
   Genes: CLOINNGCF_022693485_02625
   MetaNetX MNXR95800

75. Amylomaltase (maltotetraose), EC 2.4.1.25
   Maltose + Maltotetraose => D-Glucose + Maltopentaose  (cytosol)
   Genes: CLOINNGCF_022693485_02625
   MetaNetX MNXR95801

76. Amylomaltase (maltopentaose), EC 2.4.1.25
   Maltose + Maltopentaose => D-Glucose + Maltohexaose  (cytosol)
   Genes: CLOINNGCF_022693485_02625
   MetaNetX MNXR95802

77. Amylomaltase (maltohexaose), EC 2.4.1.25
   Maltose + Maltohexaose => D-Glucose + Maltoheptaose  (cytosol)
   Genes: CLOINNGCF_022693485_02625
   MetaNetX MNXR95803

78. Maltodextrin phosphorylase (maltoheptaose), EC 2.4.1.1
   Maltoheptaose + Phosphate <=> D-Glucose 1-phosphate + Maltohexaose  (cytosol)
   Genes: CLOINNGCF_022693485_02630
   MetaNetX MNXR101634

79. Maltodextrin phosphorylase (maltopentaose), EC 2.4.1.1
   Maltopentaose + Phosphate <=> D-Glucose 1-phosphate + Maltotetraose  (cytosol)
   Genes: CLOINNGCF_022693485_02630
   Rhea 29647, 29648; MetaNetX MNXR101632

80. Maltodextrin phosphorylase (maltohexaose), EC 2.4.1.1
   Maltohexaose + Phosphate <=> D-Glucose 1-phosphate + Maltopentaose  (cytosol)
   Genes: CLOINNGCF_022693485_02630
   Rhea 29683, 29684; MetaNetX MNXR101633

81. Maltodextrin glucosidase (maltotetraose)
   H2O + Maltotetraose => D-Glucose + Maltotriose  (cytosol)
   MetaNetX MNXR101620

82. Maltodextrin glucosidase (maltotriose), EC 3.2.1.20
   H2O + Maltotriose => D-Glucose + Maltose  (cytosol)
   MetaNetX MNXR101619